modelSbo (franciscozorrilla/Chalmers-iGEM2018): Oxidative phosphorylation
Organism: an organism or community that the file does not name
12 reactions and 29 genes.

- farnesyl diphosphate + ferroheme b + H2O => diphosphate + heme o in the mitochondrion. Heme O synthase (EC 2.5.1.-), encoded by KQC40463.1. Included by getModelFromHomology
- diphosphate + H2O => H+ + 2 phosphate in the cytoplasm. inorganic diphosphatase (EC 3.6.1.1), encoded by KQC42013.1 or KQC45430.1. Included by getModelFromHomology
- diphosphate + H2O => H+ + 2 phosphate in the mitochondrion. inorganic diphosphatase (EC 3.6.1.1), encoded by KQC42013.1 or KQC45430.1. Included by getModelFromHomology
- succinate + ubiquinone-6 <=> fumarate + ubiquinol-6 in the mitochondrion. succinate dehydrogenase (ubiquinone-6) (EC 1.3.5.1), encoded by (KQC42755.1 and KQC42093.1) or (KQC42755.1 and KQC42761.1) or (KQC43008.1 and KQC41872.1) or (KQC43008.1 and KQC42093.1) or (KQC44799.1 and KQC41872.1) or (KQC44799.1 and KQC42761.1) or KQC40877.1 or KQC42274.1. Included by getModelFromHomology
- ATP [cytoplasm] + H+ [cytoplasm] + H2O [cytoplasm] => ADP [cytoplasm] + 2 H+ [Golgi] + phosphate [cytoplasm]. V-ATPase, Golgi (EC 3.1.-.-, 3.6.3.14), encoded by (KQC45535.1 and KQC45130.1 and KQC40407.1) or (KQC44287.1 and KQC44268.1 and KQC43861.1 and KQC43547.1 and KQC43533.1 and KQC42704.1 and KQC42514.1 and KQC40902.1) or (KQC41814.1 and KQC40847.1 and KQC40407.1) or (KQC44287.1 and KQC40653.1). Included by getModelFromHomology
- ATP [cytoplasm] + H+ [cytoplasm] + H2O [cytoplasm] => ADP [cytoplasm] + 2 H+ [vacuole] + phosphate [cytoplasm]. V-ATPase, vacuole (EC 3.1.-.-, 3.6.3.14), encoded by (KQC45535.1 and KQC45130.1 and KQC40407.1) or (KQC44287.1 and KQC44268.1 and KQC43861.1 and KQC43547.1 and KQC43533.1 and KQC42704.1 and KQC42514.1 and KQC40902.1) or (KQC41814.1 and KQC40847.1 and KQC40407.1) or (KQC44287.1 and KQC40653.1). Included by getModelFromHomology
- ATP [cytoplasm] + H2O [cytoplasm] => ADP [cytoplasm] + H+ [extracellular] + phosphate [cytoplasm]. ATPase, cytosolic (EC 3.6.1.5, 3.6.3.6), encoded by KQC44315.1. Included by getModelFromHomology
- acetyl-CoA + ACP1 <=> acetyl-ACP + CoA in the mitochondrion. acetyl-CoA ACP transacylase, encoded by KQC42800.1. Included by getModelFromHomology
- acetyl-ACP + carboxyacetyl-ACP + H+ => CO2 + ACP1 + acetoacetyl-ACP in the mitochondrion. B-ketoacyl-ACP synthase (acetoacetyl-ACP) (EC 2.3.1.41), encoded by KQC44375.1 and KQC42800.1. Included by getModelFromHomology
- malonyl-CoA + ACP1 <=> carboxyacetyl-ACP + CoA in the mitochondrion. malonyl-CoA-ACP transacylase (EC 2.3.1.39), encoded by KQC42800.1 and KQC40945.1. Included by getModelFromHomology
- carboxyacetyl-ACP + H+ + butanoyl-ACP => CO2 + ACP1 + 3-oxo-hexanoyl-ACP in the mitochondrion. B-ketoacyl-ACP synthase (3-oxo-hexanoyl-ACP) (EC 2.3.1.41), encoded by KQC44375.1 and KQC42800.1. Included by getModelFromHomology
- carboxyacetyl-ACP + H+ + hexanoyl-ACP => CO2 + ACP1 + 3-oxo-octanoyl-ACP in the mitochondrion. B-ketoacyl-ACP synthase (3-oxo-octanoyl-ACP) (EC 2.3.1.41), encoded by KQC44375.1 and KQC42800.1. Included by getModelFromHomology

Genes: KQC42800.1, KQC40463.1, KQC42013.1, KQC45430.1, KQC40945.1, KQC42755.1, KQC42093.1, KQC42761.1, KQC43008.1, KQC41872.1, KQC44799.1, KQC40877.1, KQC42274.1, KQC44375.1, KQC45535.1, KQC45130.1, KQC40407.1, KQC44287.1, KQC44268.1, KQC43861.1, KQC43547.1, KQC43533.1, KQC42704.1, KQC42514.1, KQC40902.1, KQC41814.1, KQC40847.1, KQC40653.1, KQC44315.1